Pathway: Butanoate metabolism - Synechococcus sp. CC9902
KEGG pathway sye00650
Organism: Synechococcus sp. CC9902 (Prokaryotes > Bacteria > Cyanobacteriota > Synechococcus)
The steps and any description are KEGG's general ones. This genome's genes are matched to them by orthology.
Class: Metabolism > Carbohydrate metabolism

## Reactions
Succinate <=> Fumarate. Quinone + Succinate <=> Hydroquinone + Fumarate (R02164, EC 1.3.5.1). Catalysed by succinate dehydrogenase flavoprotein subunit: Syncc9902_0585; succinate dehydrogenase iron-sulfur subunit: Syncc9902_0584; succinate dehydrogenase cytochrome b subunit: Syncc9902_0586.
Pyruvate => (S)-2-Acetolactate. (S)-2-Acetolactate + CO2 <=> 2 Pyruvate (R00226, EC 2.2.1.6). Catalysed by acetolactate synthase I/II/III large subunit: Syncc9902_1642; acetolactate synthase I/III small subunit: Syncc9902_0671.
(S)-2-Acetolactate => (R)-Acetoin. (S)-2-Acetolactate <=> (R)-Acetoin + CO2 (R02948, EC 4.1.1.5). Catalysed by acetolactate decarboxylase: Syncc9902_1512.

## Compounds on the reference map, across all species
Pyruvate; Acetyl-CoA; L-Glutamate; 2-Oxoglutarate; Succinate; Succinyl-CoA; Fumarate; Methanol; Butanoyl-CoA; Acetoacetate; Acetone; Succinate semialdehyde; Butanoic acid; Acetoacetyl-CoA; 4-Aminobutanoate; (S)-3-Hydroxy-3-methylglutaryl-CoA; (R)-Malate; Diacetyl; (R)-Acetoin; Crotonoyl-CoA; 4-Hydroxybutanoic acid; (R)-3-Hydroxybutanoate; (S)-3-Hydroxybutanoyl-CoA; Maleic acid; Butanal; (S)-Acetoin; Propan-2-ol; Vinylacetyl-CoA; Glutaconyl-1-CoA; Butanoylphosphate; 2-Hydroxyglutarate; (R,R)-Butane-2,3-diol; (S,S)-Butane-2,3-diol; 2-Hydroxyglutaryl-CoA; (R)-3-Hydroxybutanoyl-CoA; (R)-3-((R)-3-Hydroxybutanoyloxy)butanoate; (S)-2-Acetolactate; 1-Butanol; Poly-beta-hydroxybutyrate; 3-Butynoate; 3-Butyn-1-al; 3-Butyn-1-ol; 4-Hydroxybutyryl-CoA; Methyl acetate; meso-2,3-Butanediol; Propane; Butane

## Related pathways
Glycolysis / Gluconeogenesis; Citrate cycle (TCA cycle); Alanine, aspartate and glutamate metabolism; Arginine and proline metabolism; Pyruvate metabolism; Vitamin B6 metabolism
